SRR9220238.asm1 (Gibbons-Lab/2021_microbiome_course_data): Pyruvate metabolism
Organism: an organism or community that the file does not name
12 reactions and 13 genes.
The model file names no subsystems; reactions are grouped by the subsystem or pathway that their identifiers have in BiGG, VMH, KEGG or MetaCyc, so a group may be only a fragment of its pathway.

- Acetate + ATP ⇌ Acetyl phosphate + ADP in the cytosol. Acetate kinase (EC 2.7.2.1, 2.7.2.15), encoded by k141_22_253 or k141_22_68.
- Acetyl-CoA + Phosphate ⇌ Acetyl phosphate + CoA in the cytosol. Phosphotransacetylase (EC 2.3.1.8), encoded by k141_22_252.
- L-Lactaldehyde + NAD+ ⇌ H+ + Methylglyoxal + NADH in the cytosol. Alcohol dehydrogenase (L-lactaldehyde) (EC 1.1.1.21, 1.1.1.6, 1.1.1.78), encoded by k141_22_382.
- Acetol cytosol + H+ + NADPH → (S)-Propane-1,2-diol + NADP+ in the cytosol. Aldose reductase (acetol), encoded by k141_17_45 or k141_23_124.
- L-Lactate ⇌ D-Lactate in the cytosol. Lactate racemase (EC 5.1.2.1), encoded by k141_15_145.
- D-Lactate + NAD+ ⇌ H+ + NADH + Pyruvate in the cytosol. D-lactate dehydrogenase (EC 1.1.1.28), encoded by k141_23_136.
- CoA + Pyruvate → Acetyl-CoA + Formate in the cytosol. Pyruvate formate lyase (EC 2.3.1.54), encoded by k141_15_17 or (k141_15_16 and k141_15_17).
- Acetaldehyde + CoA + NAD+ ⇌ Acetyl-CoA + H+ + NADH in the cytosol. Acetaldehyde dehydrogenase (acetylating) (EC 1.2.1.10), encoded by k141_22_58 or k141_23_124.
- CoA + Flavodoxin (oxidized) - obsolete + H+ + Pyruvate → Acetyl-CoA + CO2 + Flavodoxin (reduced) - obsolete in the cytosol. Pyruvate flavodoxin oxidoreductase (EC 1.2.7.-, 1.2.7.1), no gene assigned.
- ATP [cytosol] + H2O [cytosol] + Sodium [cytosol] → ADP [cytosol] + H+ [cytosol] + Sodium [extracellular space] + Phosphate [cytosol]. Sodium transport out via ABC system (EC 3.6.3.15, 3.6.3.7), encoded by k141_15_75.
- Acetaldehyde + H+ + NADH ⇌ Ethanol + NAD+ in the cytosol. Alcohol dehydrogenase  reverse rxn  acetaldehyde   ethanol (EC 1.1.1.1, 1.1.1.71), encoded by k141_22_382 or k141_23_36.
- Ethanol + NAD+ ⇌ Acetaldehyde + H+ + NADH in the cytosol. Alcohol dehydrogenase (ethanol) (EC 1.1.1.1, 1.1.1.71), encoded by k141_22_382 or k141_22_58 or k141_23_124 or k141_23_36.

Genes: k141_22_58, k141_23_124, k141_22_253, k141_22_68, k141_22_382, k141_23_36, k141_17_45, k141_23_136, k141_15_145, k141_15_75, k141_15_17, k141_15_16, k141_22_252